Pantoea.dispersa_14_model (LanCong07/maize): genome-scale metabolic model of Pantoea dispersa
File Pantoea.dispersa_14_model.json in the GitHub repository LanCong07/maize.

The model has 482 reactions, 436 metabolites and 44 genes. Metabolites by compartment: cytosol 272, extracellular space 104, periplasm 60.
The model file names no subsystems; reactions are grouped by the subsystem or pathway that their identifiers have in BiGG, VMH, KEGG or MetaCyc, so a group may be only a fragment of its pathway.

Subsystems (reactions, genes):
- Reactions with no subsystem: 104, 1
- Transport: 31, 0
- Transport, Outer Membrane Porin: 30, 0
- Cofactor and Prosthetic Group Biosynthesis: 28, 5
- Nucleotide Salvage Pathway: 23, 5
- Transport, Inner Membrane: 16, 4
- Alternate Carbon Metabolism: 14, 5
- Transport, extracellular: 14, 0
- Murein Recycling: 12, 2
- Transport, Outer Membrane: 11, 1
- Membrane Lipid Metabolism: 9, 1
- Oxidative Phosphorylation: 9, 4
- Xenobiotic tolerance: 9, 1
- Valine, leucine, and isoleucine metabolism: 8, 1
- Purine and Pyrimidine Biosynthesis: 8, 2
- Cell Envelope Biosynthesis: 8, 0
- Fatty Acid Metabolism: 8, 0
- Inorganic Ion Transport and Metabolism: 8, 6
- Murein Biosynthesis: 8, 1
- Citric Acid Cycle: 7, 2
- Aromatic Compounds Degradation, Nicotinic acid pathway: 6, 1
- Pentose phosphate pathway: 6, 1
- Pyruvate metabolism: 5, 2
- Transport of unknown mechanism: 5, 0
- Amino Acid Metabolism: 5, 0
- Arginine and proline metabolism: 5, 3
- Exchange and demand reactions: 5, 0
- Fatty Acid Degradation: 4, 1
- Nitrogen metabolism: 4, 1
- Methionine Metabolism: 4, 2
- Tyrosine, Tryptophan, and Phenylalanine Metabolism: 4, 2
- Sterol Biosynthesis: 4, 0
- Glycolysis / Gluconeogenesis: 4, 1
- ATP-driven transport: 3, 0
- Alternate Carbon and Nitrogen source, Amines and Polyamines Metabolism: 3, 0
- Cofactor and Prosthetic Group Metabolism: 3, 0
- Aromatic Compound degradation: 2, 0
- Stickland Reaction: 2, 0
- Inorganic polyphosphates metabolism: 2, 0
- Phenylalanine, tyrosine and tryptophan biosynthesis: 2, 0
- 2PG transport: 1, 0
- Fructose and mannose metabolism: 1, 0
- Lipids: 1, 1
- Alanine and Aspartate Metabolism: 1, 1
- Glycerolipid metabolism: 1, 0
- Ubiquinone and other terpenoid-quinone biosynthesis: 1, 0
- Cysteine Metabolism: 1, 1
- Amino acids and related molecules: 1, 0
- Starch and sucrose metabolism: 1, 0
- Cell Envelope Biosynthesis, Cellulose Metabolism: 1, 1
- Cellulose Metabolism: 1, 0
- Other Amino Acid Metabolism: 1, 1
- Nucleotides: 1, 0
- Transport, solvent extrusion: 1, 1
- Methane metabolism: 1, 1
- Iron uptake and metabolism: 1, 0
- Glutamate metabolism: 1, 0
- Folate Metabolism: 1, 1
- Diffusion: 1, 0
- Transport, ABC system: 1, 0
- Cholesterol metabolism: 1, 0
- Anaplerotic Reactions: 1, 1
- Vitamins and Cofactor Biosynthesis: 1, 0
- Lipid Metabolism: 1, 0
- Nucleotides and nucleic acids: 1, 0
- Valine, leucine and isoleucine degradation: 1, 0
- Redox Metabolism: 1, 0
- Purine metabolism (De novo): 1, 0
- Histidine metabolism: 1, 0
- Glycine and Serine Metabolism: 1, 0
- MAL transport: 1, 0
- Folate biosynthesis: 1, 0
- Thiamine metabolism: 1, 0
- Thiamin Biosynthesis: 1, 0
- Pyrimidine metabolism: 1, 0
- PEP-dependent transporter: 1, 0
- Aminosugar metabolism: 1, 0
- Channel-type facilitator: 1, 0
- Biomass and maintenance functions: 1, 0

Biomass reaction Biomass reaction: 0.000223 10-Formyltetrahydrofolate + 0.513689 L-Alanine + 0.000223 S-Adenosyl-L-methionine + 0.295792 L-Arginine + 0.241055 L-Asparagine + 0.241055 L-Aspartate + 54.1248 ATP + 0.005205 Calcium + 0.005205 Chloride + 0.000576 Coenzyme A + 0.0001 Co2+ + 0.133508 CTP + 0.000709 Copper + 0.09158 L-Cysteine + 0.026166 DATP + 0.027017 DCTP + 0.027017 DGTP + 0.026166 DTTP + 0.000223 Flavin adenine dinucleotide oxidized + 0.006715 Fe2+ + 0.007808 Iron (Fe3+) + 0.26316 L-Glutamine + 0.26316 L-Glutamate + 0.612638 Glycine + 0.215096 GTP + 48.6015 H2O + 0.094738 L-Histidine + 0.290529 L-Isoleucine + 0.195193 Potassium + 0.450531 L-Leucine + 0.343161 L-Lysine + 0.153686 L-Methionine + 0.008675 Magnesium + 0.000223 5,10-Methylenetetrahydrofolate + 0.000691 Manganese + 0.0001 Menaquinol 8 + 0.001831 Nicotinamide adenine dinucleotide + 0.000447 Nicotinamide adenine dinucleotide phosphate + 0.185265 L-Phenylalanine + 0.221055 L-Proline + 0.000223 Pyridoxal 5'-phosphate + 0.000223 Riboflavin C17H20N4O6 + 0.215792 L-Serine + 0.004338 Sulfate + 0.000223 5,6,7,8-Tetrahydrofolate + 0.000223 Thiamine diphosphate + 0.253687 L-Threonine + 0.056843 L-Tryptophan + 0.137896 L-Tyrosine + 0.1 Undecaprenyl-diphospho-N-acetylmuramoyl-(N-acetylglucosamine)-L-ala-D-glu-meso-2,6-diaminopimeloyl-D-ala-D-ala + 0.144104 UTP + 0.423162 L-Valine + 0.000341 Zinc => 53.95 ADP + 53.95 H+ + 53.9457 Phosphate + 0.773903 Diphosphate